AGORA2 Escherichia coli DEC3F: CoA synthesis
Organism: Escherichia coli DEC3F
13 reactions and 12 genes.

reaction | equation | compartment | EC | gene rule | PMID
ATP:Pantothenate 4-Phosphotransferase | ATP + pantetheine <=> ADP + H+ + Pantetheine 4-phosphate | cytosol | 2.7.1.33 | 868148.3.5096_7.peg | -
Phosphopantetheine Adenylyltransferase (Ec 2.7.7.3) | ATP + H+ + Pantetheine 4-phosphate => Dephospho-CoA + Diphosphate | cytosol | - | 868148.3.4787_15.peg | -
Dephospho Coenzyme A Kinase | ATP + Dephospho-CoA => ADP + CoA + H+ | cytosol | 2.7.1.24 | 868148.3.418_12.peg | -
2 dehydropantoate formaldehyde lyase 3 methyl 2 oxobutanoate forming | 2-Dehydropantoate <=> 3-methyl-2-oxobutanoate + formaldehyde | cytosol | - | BC72_RS00860 | -
3-methyl-2-oxobutanoate hydroxymethyltransferase | 3-methyl-2-oxobutanoate + H2O + 5,10-Methylenetetrahydrofolate => 2-Dehydropantoate + 5,6,7,8-Tetrahydrofolate | cytosol | 2.1.2.11 | 868148.3.450.peg | -
2-dehydropantoate 2-reductase | 2-Dehydropantoate + H+ + NADPH => NADP+ + (R)-Pantoate | cytosol | 1.1.1.169 | 868148.3.747.peg | -
pantothenate synthase | beta-alanine + ATP + (R)-Pantoate => AMP + H+ + (R)-Pantothenate + Diphosphate | cytosol | 6.3.2.1 | 868148.3.449.peg | -
Pantothenate Kinase | ATP + (R)-Pantothenate => D-4-Phosphopantothenate + ADP + H+ | cytosol | 2.7.1.33 | 868148.3.5096_7.peg | -
Phosphopantothenate-Cysteine Ligase | D-4-Phosphopantothenate + ATP + L-cysteine => N-((R)-4-Phosphopantothenoyl)-L-cysteine + AMP + H+ + Diphosphate | cytosol | 6.3.2.-, 6.3.2.5 | BC72_RS03015 | -
Phosphopantothenoylcysteine Decarboxylase | N-((R)-4-Phosphopantothenoyl)-L-cysteine + H+ => CO2 + Pantetheine 4-phosphate | cytosol | 4.1.1.36 | 868148.3.4792.peg | -
(R)-4-Phosphopantothenate:L-Cysteine Ligase Ec:6.3.2.5 | D-4-Phosphopantothenate + CTP + L-cysteine => N-((R)-4-Phosphopantothenoyl)-L-cysteine + CMP + H+ + Diphosphate | cytosol | 6.3.2.5 | 868148.3.4792.peg | -
acyl-carrier protein synthase | apoprotein + CoA => acyl carrier protein + H+ + adenosine 3,5-bismonophosphate(4-) | cytosol | 2.7.8.7 | BC72_RS07960 or BC72_RS17235 | -
[acyl-carrier-protein] phosphodiesterase | acyl carrier protein + H2O => apoprotein + H+ + Pantetheine 4-phosphate | cytosol | 3.1.4.14 | BC72_RS21060 | -

Genes: BC72_RS00860, BC72_RS07960, BC72_RS17235, BC72_RS21060, 868148.3.418_12.peg, 868148.3.747.peg, 868148.3.450.peg, 868148.3.449.peg, 868148.3.5096_7.peg, 868148.3.4792.peg, BC72_RS03015, 868148.3.4787_15.peg